GFM_TBhypometabat3765_SEED_model (celawson87/reverseEcology): Cysteine and methionine metabolism
Organism: an organism or community that the file does not name
8 reactions and 6 genes.
The model file names no subsystems; reactions are grouped by the subsystem or pathway that their identifiers have in BiGG, VMH, KEGG or MetaCyc, so a group may be only a fragment of its pathway.

reaction | equation | compartment | EC | gene rule | PMID
rxn01303_c0: Acetyl-CoA:L-homoserine O-acetyltransferase | L-Homoserine + Acetyl-CoA → O-Acetyl-L-homoserine + CoA | cytosol_0 | 2.3.1.31 | kb|g.250091.CDS.1144 | -
rxn06078_c0: O-Acetyl-L-homoserine acetate-lyase (adding methanethiol) | O-Acetyl-L-homoserine + H2S2O3 + trdrd → trdox + Homocysteine + Sulfite + Acetate | cytosol_0 | 2.5.1.49 | kb|g.250091.CDS.1143 | -
rxn00141_c0: S-Adenosyl-L-homocysteine hydrolase | H2O + S-Adenosyl-homocysteine ⇌ Adenosine + Homocysteine | cytosol_0 | 3.3.1.1 | kb|g.250091.CDS.441 | -
rxn00452_c0: S-Adenosyl-L-methionine:L-homocysteine S-methyltransferase | Homocysteine + S-Adenosyl-L-methionine → H+ + L-Methionine + S-Adenosyl-homocysteine | cytosol_0 | 2.1.1.10 | kb|g.250091.CDS.582 | -
rxn00126_c0: ATP:L-methione S-adenosyltransferase | L-Methionine + ATP + H2O → Phosphate + S-Adenosyl-L-methionine + PPi | cytosol_0 | 2.5.1.6 | kb|g.250091.CDS.215 | -
rxn06077_c0: L-methionine:oxidized-thioredoxin S-oxidoreductase | trdox + L-Methionine + H2O ⇌ L-Methionine S-oxide + trdrd | cytosol_0 | 1.8.4.13 | kb|g.250091.CDS.732 | -
rxn00952_c0: O-Acetyl-L-homoserine acetate-lyase (adding methanethiol) | O-Acetyl-L-homoserine + H2S → H+ + Homocysteine + Acetate | cytosol_0 | 4.2.99.10 | kb|g.250091.CDS.1143 | -
rxn05957_c0: O-Succinyl-L-homoserine succinate-lyase (adding cysteine) | H2S + O-Succinyl-L-homoserine → H+ + Succinate + Homocysteine | cytosol_0 | 2.5.1.48 | kb|g.250091.CDS.1143 | -